Nucleotide metabolism - Borrelia nietonii
KEGG pathway bny01232
Organism: Borrelia nietonii (Prokaryotes > Bacteria > Spirochaetota > Borrelia)
Genes are placed on KEGG's reference pathway by orthology. The organism may not use every step.
Class: Pathway map

## Deoxyribonucleotide biosynthesis, ADP/GDP/CDP/UDP => dATP/dGTP/dCTP/dUTP (module M00053, complete in this genome)
Step 1: ADP => dADP. dADP + Thioredoxin disulfide + H2O <=> Thioredoxin + ADP (R02017, EC 1.17.4.1). Catalysed by ribonucleoside-diphosphate reductase alpha chain: nrdE (bhYOR_001141); ribonucleoside-diphosphate reductase beta chain: nrdF (bhYOR_001140).
Step 2: dADP <=> dATP. ATP + dADP <=> ADP + dATP (R01137, EC 2.7.4.6). Catalysed by nucleoside-diphosphate kinase: bhYOR_000465.
Step 3: New starting compound: GDP => dGDP. dGDP + Thioredoxin disulfide + H2O <=> GDP + Thioredoxin (R02019, EC 1.17.4.1). Catalysed by ribonucleoside-diphosphate reductase alpha chain: nrdE; ribonucleoside-diphosphate reductase beta chain: nrdF.
Step 4: dGDP <=> dGTP. ATP + dGDP <=> ADP + dGTP (R01857, EC 2.7.4.6). Catalysed by nucleoside-diphosphate kinase: bhYOR_000465.
Step 5: New starting compound: CDP => dCDP. dCDP + Thioredoxin disulfide + H2O <=> Thioredoxin + CDP (R02024, EC 1.17.4.1). Catalysed by ribonucleoside-diphosphate reductase alpha chain: nrdE; ribonucleoside-diphosphate reductase beta chain: nrdF.
Step 6: dCDP <=> dCTP. ATP + dCDP <=> ADP + dCTP (R02326, EC 2.7.4.6). Catalysed by nucleoside-diphosphate kinase: bhYOR_000465.
Step 7: New starting compound: UDP <=> dUDP. dUDP + Thioredoxin disulfide + H2O <=> Thioredoxin + UDP (R02018, EC 1.17.4.1). Catalysed by ribonucleoside-diphosphate reductase alpha chain: nrdE; ribonucleoside-diphosphate reductase beta chain: nrdF.
Step 8: dUDP <=> dUTP. ATP + dUDP <=> ADP + dUTP (R02331, EC 2.7.4.6). Catalysed by nucleoside-diphosphate kinase: bhYOR_000465.

## Pyrimidine ribonucleotide biosynthesis, UMP => UDP/UTP,CDP/CTP (module M00052, complete in this genome)
Step 1: UMP <=> UDP. ATP + UMP <=> ADP + UDP (R00158, EC 2.7.4.22). Catalysed by uridylate kinase: bhYOR_000574.
Step 2: UDP <=> UTP. ATP + UDP <=> ADP + UTP (R00156, EC 2.7.4.6). Catalysed by nucleoside-diphosphate kinase: bhYOR_000465.
Step 3: UTP => CTP. ATP + UTP + Ammonia <=> ADP + Orthophosphate + CTP (R00571, EC 6.3.4.2). Catalysed by CTP synthase: pyrG (bhYOR_000577). Alternatively: ATP + UTP + L-Glutamine + H2O <=> ADP + Orthophosphate + CTP + L-Glutamate (R00573, EC 6.3.4.2). Catalysed by CTP synthase: pyrG.
Step 4: CTP <=> CDP. ATP + CDP <=> ADP + CTP (R00570, EC 2.7.4.6). Catalysed by nucleoside-diphosphate kinase: bhYOR_000465.

## Adenine ribonucleotide biosynthesis, IMP => ADP,ATP (module M00049, complete in this genome)
Step 1: IMP => N6-(1,2-Dicarboxyethyl)-AMP. GTP + IMP + L-Aspartate <=> GDP + Orthophosphate + N6-(1,2-Dicarboxyethyl)-AMP (R01135, EC 6.3.4.4). Catalysed by adenylosuccinate synthase: bhYOR_000415.
Step 2: N6-(1,2-Dicarboxyethyl)-AMP => AMP. N6-(1,2-Dicarboxyethyl)-AMP <=> Fumarate + AMP (R01083, EC 4.3.2.2). Catalysed by adenylosuccinate lyase: bhYOR_000416.
Step 3: AMP <=> ADP. ATP + AMP <=> 2 ADP (R00127, EC 2.7.4.3). Catalysed by adenylate kinase: bhYOR_000407.
Step 4: ADP <=> ATP. ATP + NDP <=> ADP + Nucleoside triphosphate (R00331, EC 2.7.4.6). Catalysed by nucleoside-diphosphate kinase: bhYOR_000465.

## Pyrimidine deoxyribonucleotide biosynthesis, UDP => dTTP (module M00938, partly present)
Step 1: UDP <=> dUDP. Reaction R02018 (nrdE, nrdF), as in step 7 of module M00053.
Step 2: dUDP <=> dUTP. Reaction R02331 (bhYOR_000465), as in step 8 of module M00053.
Step 3: dUTP => dUMP. Reaction R02100. No gene is listed for this step.
Step 4: dUMP => dTMP. 5,10-Methylenetetrahydrofolate + dUMP + NADPH + H+ <=> Tetrahydrofolate + dTMP + NADP+ (R06613, EC 2.1.1.148). Catalysed by thymidylate synthase (FAD): bhYOR_001143.
Step 5: dTMP => dTDP. ATP + dTMP <=> ADP + dTDP (R02094, EC 2.7.4.9). Catalysed by dTMP kinase: tmk (bhYOR_000806).
Step 6: dTDP <=> dTTP. ATP + dTDP <=> ADP + dTTP (R02093, EC 2.7.4.6). Catalysed by nucleoside-diphosphate kinase: bhYOR_000465.

## Guanine ribonucleotide biosynthesis, IMP => GDP,GTP (module M00050, partly present)
Step 1: IMP => Xanthosine 5'-phosphate. IMP + NAD+ + H2O <=> Xanthosine 5'-phosphate + NADH + H+ (R01130, EC 1.1.1.205). Catalysed by IMP dehydrogenase: guaB (bhYOR_001277).
Step 2: Xanthosine 5'-phosphate => GMP. ATP + Xanthosine 5'-phosphate + Ammonia <=> AMP + Diphosphate + GMP (R01230, EC 6.3.5.2). Catalysed by GMP synthase (glutamine-hydrolysing): guaA (bhYOR_001278). Alternatively: ATP + Xanthosine 5'-phosphate + L-Glutamine + H2O <=> AMP + Diphosphate + GMP + L-Glutamate (R01231, EC 6.3.5.2). Catalysed by GMP synthase (glutamine-hydrolysing): guaA.
Step 3: GMP <=> GDP. Reaction R00332. No gene is listed for this step.
Step 4: GDP <=> GTP. ATP + GDP <=> ADP + GTP (R00330, EC 2.7.4.6). Catalysed by nucleoside-diphosphate kinase: bhYOR_000465.

## Further reactions
* Adenosine => Inosine. Adenosine + H2O <=> Inosine + Ammonia (R01560, EC 3.5.4.4). Catalysed by purine-nucleoside/S-methyl-5'-thioadenosine phosphorylase / adenosine deaminase: pgeF (bhYOR_000470).
* Inosine <=> Hypoxanthine. Inosine + Orthophosphate <=> Hypoxanthine + alpha-D-Ribose 1-phosphate (R01863, EC 2.4.2.1). Catalysed by purine-nucleoside/S-methyl-5'-thioadenosine phosphorylase / adenosine deaminase: pgeF.
* Guanosine <=> Guanine. Guanosine + Orthophosphate <=> Guanine + alpha-D-Ribose 1-phosphate (R02147, EC 2.4.2.1). Catalysed by purine-nucleoside/S-methyl-5'-thioadenosine phosphorylase / adenosine deaminase: pgeF.
* Adenine <=> AMP. AMP + Diphosphate <=> Adenine + 5-Phospho-alpha-D-ribose 1-diphosphate (R00190, EC 2.4.2.7). Catalysed by adenine phosphoribosyltransferase: bhYOR_000788.
* Adenine => Hypoxanthine. Adenine + H2O <=> Hypoxanthine + Ammonia (R01244, EC 3.5.4.2). Catalysed by adenine deaminase: ade (bhYOR_001280).
* Hypoxanthine => IMP. IMP + Diphosphate <=> Hypoxanthine + 5-Phospho-alpha-D-ribose 1-diphosphate (R01132, EC 2.4.2.8). Catalysed by hypoxanthine phosphoribosyltransferase: hpt (bhYOR_000414).
* Guanine => GMP. GMP + Diphosphate <=> Guanine + 5-Phospho-alpha-D-ribose 1-diphosphate (R01229, EC 2.4.2.8). Catalysed by hypoxanthine phosphoribosyltransferase: hpt.
* Uridine => UMP. ATP + Uridine <=> ADP + UMP (R00964, EC 2.7.1.48). Catalysed by uridine kinase: udk (bhYOR_000015).
* Uridine => UMP. GTP + Uridine <=> GDP + UMP (R00968, EC 2.7.1.48). Catalysed by uridine kinase: udk.
* Cytidine => CMP. ATP + Cytidine <=> ADP + CMP (R00513, EC 2.7.1.48). Catalysed by uridine kinase: udk.
* CMP <=> CDP. ATP + CMP <=> ADP + CDP (R00512, EC 2.7.4.25). Catalysed by CMP/dCMP kinase: cmk (bhYOR_000126), bhYOR_000834.
* Cytidine => CMP. GTP + Cytidine <=> GDP + CMP (R00517, EC 2.7.1.48). Catalysed by uridine kinase: udk.
* Cytidine => Uridine. Cytidine + H2O <=> Uridine + Ammonia (R01878, EC 3.5.4.5). Catalysed by cytidine deaminase: cdd (bhYOR_000621).
* dUMP => dUDP. ATP + dUMP <=> ADP + dUDP (R02098, EC 2.7.4.9). Catalysed by dTMP kinase: tmk.
* Deoxyuridine => dUMP. ATP + Deoxyuridine <=> ADP + dUMP (R02099, EC 2.7.1.21). Catalysed by thymidine kinase: bhYOR_000804.
* dCMP <=> dCDP. ATP + dCMP <=> ADP + dCDP (R01665, EC 2.7.4.25). Catalysed by CMP/dCMP kinase: cmk, bhYOR_000834.
* Deoxycytidine => Deoxyuridine. Deoxycytidine + H2O <=> Deoxyuridine + Ammonia (R02485, EC 3.5.4.5). Catalysed by cytidine deaminase: cdd.
* Thymidine => dTMP. ATP + Thymidine <=> ADP + dTMP (R01567, EC 2.7.1.21). Catalysed by thymidine kinase: bhYOR_000804.
* dTTP => dTMP. dTTP + H2O <=> dTMP + Diphosphate (R11323, EC 3.6.1.-). Catalysed by nucleoside triphosphate pyrophosphatase: bhYOR_000122.
* Adenosine <=> Adenine. Adenosine + Orthophosphate <=> Adenine + alpha-D-Ribose 1-phosphate (R01561, EC 2.4.2.1). Catalysed by purine-nucleoside/S-methyl-5'-thioadenosine phosphorylase / adenosine deaminase: pgeF.
* Xanthine => Xanthosine 5'-phosphate. Xanthosine 5'-phosphate + Diphosphate <=> Xanthine + 5-Phospho-alpha-D-ribose 1-diphosphate (R02142, EC 2.4.2.8). Catalysed by hypoxanthine phosphoribosyltransferase: hpt.
* UTP => UMP. UTP + H2O <=> UMP + Diphosphate (R00662, EC 3.6.1.-). Catalysed by nucleoside triphosphate pyrophosphatase: bhYOR_000122.
* CTP => CMP. CTP + H2O <=> CMP + Diphosphate (R00515, EC 3.6.1.-). Catalysed by nucleoside triphosphate pyrophosphatase: bhYOR_000122.
* XTP => Xanthosine 5'-phosphate. XTP + H2O <=> Xanthosine 5'-phosphate + Diphosphate (R02720, EC 3.6.1.66). Catalysed by XTP/dITP diphosphohydrolase: rdgB (bhYOR_000243).
* dIDP <=> dITP. ATP + dIDP <=> ADP + dITP (R03530, EC 2.7.4.6). Catalysed by nucleoside-diphosphate kinase: bhYOR_000465.
* dITP => 2'-Deoxyinosine 5'-phosphate. dITP + H2O <=> 2'-Deoxyinosine 5'-phosphate + Diphosphate (R03531, EC 3.6.1.66). Catalysed by XTP/dITP diphosphohydrolase: rdgB.
* IDP <=> ITP. ATP + IDP <=> ADP + ITP (R00722, EC 2.7.4.6). Catalysed by nucleoside-diphosphate kinase: bhYOR_000465.
* dAMP <=> dADP. ATP + dAMP <=> ADP + dADP (R01547, EC 2.7.4.3). Catalysed by adenylate kinase: bhYOR_000407.

## Modules complete in this genome
* Adenine ribonucleotide biosynthesis, IMP => ADP,ATP (M00049)
* Pyrimidine ribonucleotide biosynthesis, UMP => UDP/UTP,CDP/CTP (M00052)
* Deoxyribonucleotide biosynthesis, ADP/GDP/CDP/UDP => dATP/dGTP/dCTP/dUTP (M00053)
